One subsystem of Generated from BioCyc Pathway/Genome Database (SystemsBioinformatics/pub-data), a genome-scale metabolic model of an organism or community that the file does not name: 5 reactions and 5 genes.
The model file names no subsystems; reactions are grouped by the subsystem or pathway that their identifiers have in BiGG, VMH, KEGG or MetaCyc, so a group may be only a fragment of its pathway.

1. ATP:3-phospho-D-glycerate 1-phosphotransferase, EC 2.7.2.3
   3-phospho-D-glycerate + ATP <=> 3-phospho-D-glyceroyl-phosphate + ADP  (CCO-CYTOSOL)
   Genes: BP1001
   Note: BIOCYC: PHOSGLYPHOS-RXN

2. D-Glyceraldehyde-3-phosphate:NAD+ oxidoreductase(phosphorylating), EC 1.2.1.12
   D-glyceraldehyde 3-phosphate + phosphate + NAD+ <=> 3-phospho-D-glyceroyl-phosphate + NADH + H+  (CCO-CYTOSOL)
   Genes: BP1000
   Note: BIOCYC: GAPOXNPHOSPHN-RXN

3. 1,6-Diphosphofructose aldolase, EC 4.1.2.13
   beta-D-fructose 1,6-bisphosphate <=> glycerone phosphate + D-glyceraldehyde 3-phosphate  (CCO-CYTOSOL)
   Genes: BP1519
   Note: BIOCYC: F16ALDOLASE-RXN

4. D-Glyceraldehyde-3-phosphate ketol-isomerase, EC 5.3.1.1
   D-glyceraldehyde 3-phosphate <=> glycerone phosphate  (CCO-CYTOSOL)
   Genes: BP0801
   Note: BIOCYC: TRIOSEPISOMERIZATION-RXN

5. ATP:pyruvate O2-phosphotransferase, EC 2.7.1.40
   phosphoenolpyruvate + ADP + H+ => ATP + pyruvate  (CCO-CYTOSOL)
   Genes: BP3333
   Note: BIOCYC: PEPDEPHOS-RXN

Genes: BP1001, BP1000, BP0801, BP1519, BP3333

Subsystem: homolactic fermentation